Cardiolipin Biosynthesis CL(22:6(4Z,7Z,10Z,13Z,16Z,19Z)/18:2(9Z,12Z)/16:0/20:5(5Z,8Z,11Z,14Z,17Z)) (SMP0705841)

Organism: Rattus norvegicus
Category: Metabolite Pathway / Metabolic

Description
Cardiolipin (CL) is an important component of the inner mitochondrial membrane where it constitutes about 20% of the total lipid composition. It is essential for the optimal function of numerous enzymes that are involved in mitochondrial energy metabolism (Wikipedia). Cardiolipin biosynthesis occurs mainly in the mitochondria, but there also exists an alternative synthesis route for CDP-diacylglycerol that takes place in the endoplasmic reticulum. This second route may supplement this pathway. All membrane-localized enzymes are coloured dark green in the image. First, dihydroxyacetone phosphate (or glycerone phosphate) from glycolysis is used by the cytosolic enzyme glycerol-3-phosphate dehydrogenase [NAD(+)] to synthesize sn-glycerol 3-phosphate. Second, the mitochondrial outer membrane enzyme glycerol-3-phosphate acyltransferase esterifies an acyl-group to the sn-1 position of sn-glycerol 3-phosphate to form 1-acyl-sn-glycerol 3-phosphate (lysophosphatidic acid or LPA). Third, the enzyme 1-acyl-sn-glycerol-3-phosphate acyltransferase converts LPA into phosphatidic acid (PA or 1,2-diacyl-sn-glycerol 3-phosphate) by esterifying an acyl-group to the sn-2 position of the glycerol backbone. PA is then transferred to the inner mitochondrial membrane to continue cardiolipin synthesis. Fourth, magnesium-dependent phosphatidate cytidylyltransferase catalyzes the conversion of PA into CDP-diacylglycerol. Fifth, CDP-diacylglycerol--glycerol-3-phosphate 3-phosphatidyltransferase synthesizes phosphatidylglycerophosphate (PGP). Sixth, phosphatidylglycerophosphatase and protein-tyrosine phosphatase dephosphorylates PGP to form phosphatidylglycerol (PG). Last, cardiolipin synthase catalyzes the synthesis of cardiolipin by transferring a phosphatidyl group from a second CDP-diacylglycerol to PG. It requires a divalent metal cation cofactor.

References
PMID 15057822, PMID 22673903, PMID 15489334, PMID 15632090